Arginine and proline metabolism in Limosilactobacillus mucosae
Subsystem of Lactobacillus mucosae strain KHPC15 (Tjmoutinho/Lactobacillus), a genome-scale metabolic model of Limosilactobacillus mucosae. It holds 22 reactions and 16 genes.
The model file names no subsystems; reactions are grouped by the subsystem or pathway that their identifiers have in BiGG, VMH, KEGG or MetaCyc, so a group may be only a fragment of its pathway.

reaction | equation | compartment | EC | gene rule | PMID
rxn05127_c: gamma-glutamyl-gamma aminobutyric acid dehydrogenase | H2O + NADP + gamma-glutamyl-gamma-butyraldehyde → NADPH + 2 H+ + gamma-Glutamyl-GABA | cytosol | 1.2.1.- | 97478_._22_._peg_._571 | -
rxn00395_c: L-Arginine iminohydrolase | H2O + L-Arginine → NH3 + Citrulline | cytosol | 3.5.3.6 | 97478_._22_._peg_._704 or 97478_._22_._peg_._704 | -
rxn01637_c: N2-Acetyl-L-ornithine:2-oxoglutarate aminotransferase | 2-Oxoglutarate + N-Acetylornithine ⇌ L-Glutamate + 2-Acetamido-5-oxopentanoate | cytosol | 2.6.1.11 | 97478_._22_._peg_._1298 | -
rxn00179_c: ATP:L-glutamate 5-phosphotransferase | ATP + L-Glutamate ⇌ ADP + L-Glutamyl 5-phosphate | cytosol | 2.7.2.11 | 97478_._22_._peg_._494 | -
rxn02373_c: L-glutamate-5-semialdehyde:NADP+ 5-oxidoreductase (phosphorylating) | NADPH + H+ + L-Glutamyl 5-phosphate → NADP + Phosphate + L-Glutamate5-semialdehyde | cytosol | 1.2.1.41 | 97478_._22_._peg_._493 | -
rxn02374_c: L-glutamate 5-semialdehyde dehydratase (spontaneous) | L-Glutamate5-semialdehyde → H2O + H+ + 1-Pyrroline-5-carboxylate | cytosol | - | - | -
rxn00931_c: L-Proline:NADP+ 5-oxidoreductase | NADP + L-Proline ⇌ NADPH + 2 H+ + 1-Pyrroline-5-carboxylate | cytosol | 1.5.1.2 | 97478_._22_._peg_._1905 | -
rxn00929_c: L-Proline:NAD+ 5-oxidoreductase | NAD + L-Proline ⇌ NADH + 2 H+ + 1-Pyrroline-5-carboxylate | cytosol | 1.5.1.2 | 97478_._22_._peg_._1905 | -
rxn00192_c: Acetyl-CoA:L-glutamate N-acetyltransferase | Acetyl-CoA + L-Glutamate → CoA + H+ + N-Acetyl-L-glutamate | cytosol | 2.3.1.1 | 97478_._22_._peg_._1300 | -
rxn01636_c: N2-Acetyl-L-ornithine:L-glutamate N-acetyltransferase | L-Glutamate + N-Acetylornithine ⇌ Ornithine + N-Acetyl-L-glutamate | cytosol | 2.3.1.35 | 97478_._22_._peg_._1300 | -
rxn00470_c: L-ornithine carboxy-lyase (putrescine-forming) | Ornithine + H+ → CO2 + Putrescine | cytosol | 4.1.1.17 | 97478_._22_._peg_._577 | -
rxn01461_c: L-Arginine:4-aminobutanoate amidinotransferase | L-Arginine + GABA ⇌ Ornithine + 4-Guanidinobutanoate | cytosol | 2.1.4.1 | 97478_._22_._peg_._1850 | -
rxn01019_c: Carbamoyl-phosphate:L-ornithine carbamoyltransferase | Ornithine + Carbamoylphosphate → Phosphate + H+ + Citrulline | cytosol | 2.1.3.3 | 97478_._22_._peg_._1034 | -
rxn01462_c: 4-Guanidinobutanoate amidinohydrolase | H2O + 4-Guanidinobutanoate ⇌ Urea + GABA | cytosol | 3.5.3.7 | 97478_._22_._peg_._581 | -
rxn01917_c: ATP:N-acetyl-L-glutamate 5-phosphotransferase | ATP + N-Acetyl-L-glutamate → ADP + n-acetylglutamyl-phosphate | cytosol | 2.7.2.8 | - | -
rxn02465_c: N-acetyl-L-glutamate-5-semialdehyde:NADP+ 5-oxidoreductase (phosphrylating) | NADPH + H+ + n-acetylglutamyl-phosphate → NADP + Phosphate + 2-Acetamido-5-oxopentanoate | cytosol | 1.2.1.38 | 97478_._22_._peg_._1301 | -
rxn02275_c: 4-Guanidinobutanamide amidohydrolase | H2O + 4-Guanidinobutanamide → NH3 + 4-Guanidinobutanoate | cytosol | 3.5.1.4 | 97478_._22_._peg_._474 | -
rxn05012_c: carbamoyl-phosphate:N2-acetyl-L-ornithine carbamoyltransferase | Carbamoylphosphate + N-Acetylornithine → Phosphate + H+ + N-Acetyl-L-citrulline | cytosol | 2.1.3.9 | 97478_._22_._peg_._1849 | -
rxn01851_c: 4-aminobutanal:NAD+ 1-oxidoreductase | H2O + NAD + 4-Aminobutanal → NADH + 2 H+ + GABA | cytosol | 1.2.1.-, 1.2.1.19, 1.2.1.3 | 97478_._22_._peg_._571 | -
rxn05126_c: rxn05126 | H2O + NAD + gamma-glutamyl-gamma-butyraldehyde → NADH + 2 H+ + gamma-Glutamyl-GABA | cytosol | 1.2.1.- | 97478_._22_._peg_._571 | -
rxn02927_c: N2-succinyl-L-arginine iminohydrolase (decarboxylating) | 2 H2O + 2 H+ + N2-Succinyl-L-arginine → CO2 + 2 NH3 + N2-Succinyl-L-ornithine | cytosol | 2.6.1.69, 3.5.3.23 | 97478_._22_._peg_._704 | -
rxn00002_c: Urea-1-carboxylate amidohydrolase | H2O + 3 H+ + Allophanate → 2 CO2 + 2 NH3 | cytosol | 3.5.1.54 | 97478_._22_._peg_._1639 and 97478_._22_._peg_._1640 | -

Genes: 97478_._22_._peg_._494, 97478_._22_._peg_._1300, 97478_._22_._peg_._577, 97478_._22_._peg_._571, 97478_._22_._peg_._704, 97478_._22_._peg_._1298, 97478_._22_._peg_._474, 97478_._22_._peg_._581, 97478_._22_._peg_._1905, 97478_._22_._peg_._1849, 97478_._22_._peg_._1850, 97478_._22_._peg_._493, 97478_._22_._peg_._1301, 97478_._22_._peg_._1639, 97478_._22_._peg_._1640, 97478_._22_._peg_._1034